Lipopolysaccharide biosynthesis in Acinetobacter baumannii strain 470.1738
Subsystem of iCN718 strain model 470.1738, a genome-scale metabolic model of Acinetobacter baumannii strain 470.1738. It holds 13 reactions and 13 genes.

reaction | equation | compartment | EC | gene rule | PMID
A5PISO: Arabinose-5-phosphate isomerase | D-Ribulose 5-phosphate ⇌ D-Arabinose 5-phosphate | cytosol | 5.3.1.13 | ABAYE2492 | -
KDOPS: 3-deoxy -D-manno-octulosonic -acid 8-phosphate synthase | D-Arabinose 5-phosphate + H2O + Phosphoenolpyruvate → 3-Deoxy-D-manno-octulosonate 8-phosphate + Phosphate | cytosol | 2.5.1.55 | ABAYE1668 | -
KDOPP: 3-deoxy-manno-octulosonate-8-phosphatase | H2O + 3-Deoxy-D-manno-octulosonate 8-phosphate → 3-Deoxy-D-manno-2-octulosonate + Phosphate | cytosol | 3.1.3.45 | ABAYE2491 | -
KDOCT2: 3-deoxy-manno-octulosonate cytidylyltransferase | CTP C9H12N3O14P3 + 3-Deoxy-D-manno-2-octulosonate → CMP-3-deoxy-D-manno-octulosonate + Diphosphate | cytosol | 2.7.7.38 | ABAYE2076 | -
MOAT: 3-deoxy-D-manno-octulosonic acid transferase | CMP-3-deoxy-D-manno-octulosonate + 2,3,2'3'-Tetrakis(beta-hydroxymyristoyl)-D-glucosaminyl-1,6-beta-D-glucosamine 1,4'-bisphosphate → CMP C9H12N3O8P + H+ + KDO-lipid IV(A) | cytosol | 2.4.99.12 | ABAYE0175 | -
MOAT2: 3-deoxy-D-manno-octulosonic acid transferase | CMP-3-deoxy-D-manno-octulosonate + KDO-lipid IV(A) → CMP C9H12N3O8P + H+ + KDO(2)-lipid IV(A) | cytosol | 2.4.99.13 | ABAYE0175 | -
UNGSA1 | Tetradecanoyl-ACP + UDP-N-acetyl-D-glucosamine → Acyl carrier protein + UDP-3-O-(3-hydroxytetradecanoyl)-N-acetylglucosamine | cytosol | - | ABAYE1587 | -
UHGADA: UDP-3-O-acetylglucosamine deacetylase | H2O + UDP-3-O-(3-hydroxytetradecanoyl)-N-acetylglucosamine → Acetate + UDP-3-O-(3-hydroxytetradecanoyl)-D-glucosamine | cytosol | 3.5.1.108 | ABAYE0154 | -
UNGSA2 | Tetradecanoyl-ACP + UDP-3-O-(3-hydroxytetradecanoyl)-D-glucosamine → Acyl carrier protein + H+ + UDP-2,3-bis(3-hydroxytetradecanoyl)glucosamine | cytosol | - | ABAYE1585 | -
LPADSS: Lipid A disaccaride synthase | 2,3-Bis(3-hydroxytetradecanoyl)-beta-D-glucosaminyl 1-phosphate + UDP-2,3-bis(3-hydroxytetradecanoyl)glucosamine → H+ + Lipid A Disaccharide + UDP C9H11N2O12P2 | cytosol | 2.4.1.182 | ABAYE1983 | -
TDSK: Tetraacyldisaccharide 4'kinase | ATP C10H12N5O13P3 + Lipid A Disaccharide → ADP C10H12N5O10P2 + H+ + 2,3,2'3'-Tetrakis(beta-hydroxymyristoyl)-D-glucosaminyl-1,6-beta-D-glucosamine 1,4'-bisphosphate | cytosol | 2.7.1.130 | ABAYE2077 | -
UDDH23 | H2O + UDP-2,3-bis(3-hydroxytetradecanoyl)glucosamine → H+ + 2,3-Bis(3-hydroxytetradecanoyl)-beta-D-glucosaminyl 1-phosphate + UMP C9H11N2O9P | cytosol | - | ABAYE1453 | -
LAULKD | KDO2-(lauroyl)-lipid4 + Tetradecanoyl-ACP → Acyl carrier protein + KDO(2)-lipid IV(A) | cytosol | - | ABAYE0885 or ABAYE3343 | -

Genes: ABAYE0154, ABAYE1983, ABAYE2077, ABAYE0175, ABAYE2492, ABAYE1668, ABAYE2491, ABAYE2076, ABAYE1453, ABAYE1587, ABAYE1585, ABAYE0885, ABAYE3343